One subsystem of Model Exported from COBRA Toolbox (emilpaulitz/PCM), a genome-scale metabolic model of an organism or community that the file does not name: 11 reactions and 26 genes.

1. 2-phospho-D-glycerate hydro-lyase (phosphoenolpyruvate-forming), EC 4.2.1.11
   2-Phosphoglycerate ⇌ H2O, water + Phosphoenolpyruvate  (chloroplast)
   Genes: EZV62_024076 or lcl_VAHF01000011.1_prot_TXG51552.1_1394

2. D-Fructose-1,6-bisphosphate 1-phosphohydrolase, EC 3.1.3.11
   H2O, water + Fructose 1,6-bisphosphate → Orthophosphate + 2 H+, proton + D-Fructose 6-phosphate  (chloroplast)
   Genes: EZV62_016560 or lcl_VAHF01000007.1_prot_TXG58731.1_1275

3. ATP:D-fructose-6-phosphate 1-phosphotransferase, EC 2.7.1.11
   Adenosine 5-triphosphate + H+, proton + D-Fructose 6-phosphate → Adenosine 5-diphosphate + Fructose 1,6-bisphosphate  (chloroplast)
   Genes: EZV62_005450 or EZV62_012862 or EZV62_014684 or lcl_VAHF01000002.1_prot_TXG70515.1_2372

4. ATP:3-phospho-D-glycerate 1-phosphotransferase, EC 2.7.2.3
   Adenosine 5-triphosphate + 3-Phosphoglycerate ⇌ Adenosine 5-diphosphate + 3-Phospho-D-glyceroyl phosphate  (chloroplast)
   Genes: lcl_VAHF01000002.1_prot_TXG71303.1_3160

5. Pyr kinase, EC 2.7.1.40
   Adenosine 5-diphosphate + Phosphoenolpyruvate + H+, proton → Adenosine 5-triphosphate + Pyruvate  (chloroplast)
   Genes: (At1g32440 and At3g22960) or (At3g22960 and (lcl_VAHF01000002.1_prot_TXG71051.1_2908 or lcl_VAHF01000002.1_prot_TXG71071.1_2928))
   KEGG R00200

6. ATP:pyruvate,water phosphotransferase, EC 2.7.9.2
   H2O, water + Adenosine 5-triphosphate + Pyruvate → Orthophosphate + Adenosine 5-monophosphate + Phosphoenolpyruvate + 2 H+, proton  (chloroplast)
   Genes: GRMZM2G412611_T01.CDS
   Note: Evidence and GPR from Uniprot or BRENDA

7. D-glyceraldehyde-3-phosphate:NAD+ oxidoreductase (phosphorylating), EC 1.2.1.12, 1.2.1.59
   Nicotinamide adenine dinucleotide + Orthophosphate + Glyceraldehyde 3-phosphate ⇌ Nicotinamide adenine dinucleotide - reduced + H+, proton + 3-Phospho-D-glyceroyl phosphate  (chloroplast)
   Genes: EZV62_006287

8. D-fructose-1,6-bisphosphate D-glyceraldehyde-3-phosphate-lyase (glycerone-phosphate-forming), EC 4.1.2.13
   Fructose 1,6-bisphosphate ⇌ 4 H+, proton + Dihydroxyacetone phosphate + Glyceraldehyde 3-phosphate  (chloroplast)
   Genes: EZV62_011649 or EZV62_018593 or lcl_VAHF01000004.1_prot_TXG64655.1_2231 or lcl_VAHF01000008.1_prot_TXG57280.1_1550

9. D-glyceraldehyde-3-phosphate aldose-ketose-isomerase, EC 5.3.1.1
   Glyceraldehyde 3-phosphate ⇌ Dihydroxyacetone phosphate  (chloroplast)
   Genes: EZV62_011836 or lcl_VAHF01000004.1_prot_TXG64743.1_2319 or lcl_VAHF01000004.1_prot_TXG64744.1_2320 or lcl_VAHF01000004.1_prot_TXG64842.1_2418 or lcl_VAHF01000004.1_prot_TXG64844.1_2420

10. alpha-D-Glucose 6-phosphate ketol-isomerase, EC 5.3.1.9
   alpha-D-Glucose 6-phosphate ⇌ D-Fructose 6-phosphate  (chloroplast)
   Genes: EZV62_021865

11. D-phosphoglycerate 2,3-phosphomutase, EC 5.4.2.11, 5.4.2.12
   2-Phosphoglycerate ⇌ 3-Phosphoglycerate  (chloroplast)
   Genes: EZV62_022021

Subsystem: MetaCyc:glycolysis I (from glucose 6-phosphate)